One subsystem of AGORA2 Parabacteroides merdae CL09T00C40, a genome-scale metabolic model of Parabacteroides merdae CL09T00C40, version 2.01: 6 reactions and 6 genes.
Reactions are grouped by the subsystem they have in other AGORA2 strains.

reaction | equation | compartment | EC | gene rule | PMID
Glycolaldehyde dehydrogenase | glycolaldehyde + H2O + NAD+ <-> glycolate + 2 H+ + NADH | cytoplasm | 1.2.1.21 | HMPREF1078_RS02505 | -
Glycolate dehydrogenase (NAD) | glyoxylate + H+ + NADH -> glycolate + NAD+ | cytoplasm | 1.1.1.26 | (HMPREF1078_RS09645 or HMPREF1078_RS06255) and (HMPREF1078_RS06255 or HMPREF1078_RS09645) | -
Glycolate Dehydrogenase (NADP) | glyoxylate + H+ + NADPH -> glycolate + NADP+ | cytoplasm | 1.1.1.79 | (HMPREF1078_RS06255 or HMPREF1078_RS09645) and (HMPREF1078_RS06255 or HMPREF1078_RS09645) | -
hydroxypyruvate isomerase | 3-hydroxypyruvate <-> 2-Hydroxy-3-oxopropanoate | cytoplasm | 5.3.1.22 | HMPREF1078_RS06715 | -
lacaldehyde reductase (S-propane-1,2-diol forming) | H+ + (S)-lactaldehyde + NADH <-> (S)-propane-1,2-diol + NAD+ | cytoplasm | 1.1.1.77 | - | -
Phosphoglycolate Phosphatase | 2-phosphonatoglycolate(3-) + H2O -> glycolate + phosphate | cytoplasm | 3.1.3.18 | HMPREF1078_RS13105 or HMPREF1078_RS08520 | -

Genes: HMPREF1078_RS02505, HMPREF1078_RS09645, HMPREF1078_RS06255, HMPREF1078_RS06715, HMPREF1078_RS13105, HMPREF1078_RS08520

Subsystem: Glyoxylate and dicarboxylate metabolism